One subsystem of EMBL GEMs Wolbachia endosymbiont of Cimex lectularius wCle, a genome-scale metabolic model of Wolbachia endosymbiont of Cimex lectularius wCle: 3 reactions and 3 genes.
The model file names no subsystems; reactions are grouped by the subsystem or pathway that their identifiers have in BiGG, VMH, KEGG or MetaCyc, so a group may be only a fragment of its pathway.

- AMP + Inorganic triphosphate ⇌ ADP + Diphosphate in the cytosol. Adenylate kinase (Inorganic triphosphate) (EC 2.7.4.3), encoded by WP_041045236.1.
- ATP + Ammonium + UTP → ADP + CTP + 2 H+ + Phosphate in the cytosol. CTP synthase  NH3 (EC 6.3.4.2), encoded by WP_041045278.1.
- H+ + H2O + 5-Methylcytosine ⇌ Ammonium + Thymine in the cytosol. 5-Methylcytosine aminohydrolase (EC 3.5.4.1), encoded by WP_041045276.1.

Subsystem: Nucleotide Metabolism